Path2Models BMID000000142154: Valine, leucine and isoleucine degradation
Organism: Chlamydia trachomatis L2b/Canada1
14 reactions and 10 genes.
The model assigns no subsystems; reactions are grouped by the KEGG pathway of their KEGG reaction, so a group may be only a fragment of its pathway. Arrows are two-way because the pipeline did not curate directions.

1. R07600, EC 1.2.4.4
   H(+) + [Dihydrolipoyllysine-residue (2-methylpropanoyl)transferase] S-(2-methylpropanoyl)dihydrolipoyllysine + Thiamine diphosphate ⇌ 2-Methyl-1-hydroxypropyl-TPP + Enzyme N6-(lipoyl)lysine  (intracellular)
   Genes: L2BCAN1_00353

2. R07599, EC 1.2.4.4
   2 H(+) + 3-methyl-2-oxobutanoate + Thiamine diphosphate ⇌ CO(2) + 2-Methyl-1-hydroxypropyl-TPP  (intracellular)
   Genes: L2BCAN1_00353

3. R07603, EC 1.2.4.4
   2 H(+) + (S)-3-methyl-2-oxovalerate + Thiamine diphosphate ⇌ CO(2) + 2-Methyl-1-hydroxybutyl-TPP  (intracellular)
   Genes: L2BCAN1_00353 or L2BCAN1_00585

4. R07604, EC 1.2.4.4
   H(+) + [Dihydrolipoyllysine-residue (2-methylpropanoyl)transferase] S-(2-methylbutanoyl)dihydrolipoyllysine + Thiamine diphosphate ⇌ 2-Methyl-1-hydroxybutyl-TPP + Enzyme N6-(lipoyl)lysine  (intracellular)
   Genes: L2BCAN1_00353 or L2BCAN1_00585

5. enzyme N6-(dihydrolipoyl)lysine:NAD+ oxidoreductase, EC 1.8.1.4
   H(+) + NADH(2-) + Enzyme N6-(lipoyl)lysine ⇌ dihydrolipoylprotein + NAD(+)  (intracellular)
   Genes: L2BCAN1_00585 or L2BCAN1_00056 or L2BCAN1_00057 or L2BCAN1_00416 or L2BCAN1_00353 or L2BCAN1_00252 or L2BCAN1_00253 or L2BCAN1_00254

6. (S)-2-methylbutanoyl-CoA:enzyme N6-(dihydrolipoyl)lysine S-(2-methylbutanoyl)transferase, EC 2.3.1.168
   dihydrolipoylprotein + 2-methylbutanoyl-CoA ⇌ CoA + [Dihydrolipoyllysine-residue (2-methylpropanoyl)transferase] S-(2-methylbutanoyl)dihydrolipoyllysine  (intracellular)
   Genes: L2BCAN1_00353 or L2BCAN1_00585

7. (3R)-beta-leucine:NAD+ oxidoreductase(deaminating), EC 1.4.1.9
   H2O + (3R)-beta-leucine zwitterion + NAD(+) ⇌ H(+) + NADH(2-) + NH4(+) + 3-oxo-4-methylpentanoate  (intracellular)
   Genes: L2BCAN1_00823

8. L-leucine:NAD+ oxidoreductase (deaminating), EC 1.4.1.9
   H(+) + NADH(2-) + NH4(+) + 4-methyl-2-oxopentanoate ⇌ L-leucine zwitterion + H2O + NAD(+)  (intracellular)
   Genes: L2BCAN1_00823 or MetaCyc_GJU4_822_MONOMER

9. L-Leucine:2-oxoglutarate aminotransferase, EC 2.6.1.42, 2.6.1.6, 2.6.1.67
   4-methyl-2-oxopentanoate + L-glutamate ⇌ L-leucine zwitterion + 2-oxoglutarate  (intracellular)
   Genes: L2BCAN1_00823

10. L-Valine:2-oxoglutarate aminotransferase, EC 2.6.1.42, 2.6.1.6
   3-methyl-2-oxobutanoate + L-glutamate ⇌ L-valine zwitterion + 2-oxoglutarate  (intracellular)
   Genes: L2BCAN1_00823

11. L-Isoleucine:2-oxoglutarate aminotransferase, EC 2.6.1.42, 2.6.1.67
   2-oxoglutarate + L-isoleucine zwitterion ⇌ (S)-3-methyl-2-oxovalerate + L-glutamate  (intracellular)
   Genes: L2BCAN1_00823

12. L-Valine:NAD+ oxidoreductase(deaminating), EC 1.4.1.23, 1.4.1.9
   H(+) + NADH(2-) + NH4(+) + 3-methyl-2-oxobutanoate ⇌ L-valine zwitterion + H2O + NAD(+)  (intracellular)
   Genes: L2BCAN1_00823

13. R07602, EC 1.2.4.4
   H(+) + [Dihydrolipoyllysine-residue (2-methylpropanoyl)transferase] S-(3-methylbutanoyl)dihydrolipoyllysine + Thiamine diphosphate ⇌ 3-Methyl-1-hydroxybutyl-TPP + Enzyme N6-(lipoyl)lysine  (intracellular)
   Genes: L2BCAN1_00353

14. R07601, EC 1.2.4.4
   2 H(+) + 4-methyl-2-oxopentanoate + Thiamine diphosphate ⇌ CO(2) + 3-Methyl-1-hydroxybutyl-TPP  (intracellular)
   Genes: L2BCAN1_00353

Genes: L2BCAN1_00585, L2BCAN1_00056, L2BCAN1_00057, L2BCAN1_00416, L2BCAN1_00353, L2BCAN1_00252, L2BCAN1_00253, L2BCAN1_00254, L2BCAN1_00823, MetaCyc_GJU4_822_MONOMER